Cardiolipin Biosynthesis CL(16:0/i-17:0/21:0/i-22:0) (SMP0283129)

Organism: Mus musculus
Category: Metabolite Pathway / Metabolic

Summary
Cardiolipin (CL) is an important component of the inner mitochondrial membrane where it constitutes about 20% of the total lipid composition. It is essential for the optimal function of numerous enzymes that are involved in mitochondrial energy metabolism (Wikipedia). Cardiolipin biosynthesis occurs mainly in the mitochondria, but there also exists an alternative synthesis route for CDP-diacylglycerol that takes place in the endoplasmic reticulum. This second route may supplement this pathway. All membrane-localized enzymes are coloured dark green in the image. First, dihydroxyacetone phosphate (or glycerone phosphate) from glycolysis is used by the cytosolic enzyme glycerol-3-phosphate dehydrogenase [NAD(+)] to synthesize sn-glycerol 3-phosphate. Second, the mitochondrial outer membrane enzyme glycerol-3-phosphate acyltransferase esterifies an acyl-group to the sn-1 position of sn-glycerol 3-phosphate to form 1-acyl-sn-glycerol 3-phosphate (lysophosphatidic acid or LPA). Third, the enzyme 1-acyl-sn-glycerol-3-phosphate acyltransferase converts LPA into phosphatidic acid (PA or 1,2-diacyl-sn-glycerol 3-phosphate) by esterifying an acyl-group to the sn-2 position of the glycerol backbone. PA is then transferred to the inner mitochondrial membrane to continue cardiolipin synthesis. Fourth, magnesium-dependent phosphatidate cytidylyltransferase catalyzes the conversion of PA into CDP-diacylglycerol. Fifth, CDP-diacylglycerol--glycerol-3-phosphate 3-phosphatidyltransferase synthesizes phosphatidylglycerophosphate (PGP). Sixth, phosphatidylglycerophosphatase and protein-tyrosine phosphatase dephosphorylates PGP to form phosphatidylglycerol (PG). Last, cardiolipin synthase catalyzes the synthesis of cardiolipin by transferring a phosphatidyl group from a second CDP-diacylglycerol to PG. It requires a divalent metal cation cofactor.

References
PMID 3027100, PMID 3755721, PMID 3015943, PMID 1721057, PMID 16682971, PMID 16141072